One subsystem of Pseudomonas_aeruginosa_T38079_SEED_model (liaochen1988/Source_code_for_Pseudomonas_Metabolomics_Paper), a genome-scale metabolic model of Pseudomonas aeruginosa: 12 reactions and 12 genes.
The model file names no subsystems; reactions are grouped by the subsystem or pathway that their identifiers have in BiGG, VMH, KEGG or MetaCyc, so a group may be only a fragment of its pathway.

1. L-3-Aminobutyryl-CoA ammonia-lyase, EC 4.3.1.14
   L-3-Aminobutyryl-CoA <-> NH3 + H+ + Crotonyl-CoA  (cytosol_0)
   Genes: fig|287.6628.peg.1655

2. Butanoyl-CoA:(acceptor) 2,3-oxidoreductase, EC 1.3.1.44, 1.3.8.1
   NADH + H+ + Crotonyl-CoA -> NAD + Butyryl-CoA  (cytosol_0)
   Genes: fig|287.6628.peg.2890 or fig|287.6628.peg.2661

3. 6-Amino-2-oxohexanoate cyclation
   2-Oxo-6-aminocaproate -> H2O + H+ + delta1-Piperideine-2-carboxylate  (cytosol_0)
   Genes: unknown gene

4. L-Pipecolate:oxygen 1,6-oxidoreductase, EC 1.5.3.7
   O2 + L-Pipecolate -> H2O2 + H+ + delta1-Piperideine-6-L-carboxylate  (cytosol_0)
   Genes: fig|287.6628.peg.4396

5. rxn06515, EC 2.1.1.43, 2.1.1.59, 2.1.1.60
   S-Adenosyl-L-methionine + Protein lysine <-> S-Adenosyl-homocysteine + H+ + Protein N6-methyl-L-lysine  (cytosol_0)
   Genes: fig|287.6628.peg.1859

6. S-Adenosyl-L-methionine:cytochrome-c-L-lysine N6-methyltransferase, EC 2.1.1.43, 2.1.1.59, 2.1.1.60
   S-Adenosyl-L-methionine + Protein N6,N6-dimethyl-L-lysine <-> S-Adenosyl-homocysteine + Protein N6,N6,N6-trimethyl-L-lysine  (cytosol_0)
   Genes: fig|287.6628.peg.1859

7. S-Adenosyl-L-methionine:cytochrome-c-L-lysine N6-methyltransferase, EC 2.1.1.43, 2.1.1.59, 2.1.1.60
   S-Adenosyl-L-methionine + Protein N6-methyl-L-lysine <-> S-Adenosyl-homocysteine + H+ + Protein N6,N6-dimethyl-L-lysine  (cytosol_0)
   Genes: fig|287.6628.peg.1859

8. 5-Aminopentanamide amidohydrolase, EC 3.5.1.30
   H2O + 5-Aminopentanamide -> NH3 + 5-Aminopentanoate  (cytosol_0)
   Genes: fig|287.6628.peg.1419 or fig|287.6628.peg.1419

9. N2 D 1 carboxylethyl L lysine NADP oxidoreductase L lysine forming, EC 1.5.1.16
   H2O + NADP + Lysopine <-> NADPH + Pyruvate + L-Lysine + H+  (cytosol_0)
   Genes: fig|287.6628.peg.432

10. L lysine carboxy lyase cadaverine forming, EC 4.1.1.18
   L-Lysine + H+ -> CO2 + Cadaverine  (cytosol_0)
   Genes: fig|287.6628.peg.3555

11. lysine racemase, EC 5.1.1.5, 5.1.1.9
   L-Lysine <-> D-Lysine  (cytosol_0)
   Genes: fig|287.6628.peg.6041 or fig|287.6628.peg.3644 or fig|287.6628.peg.2013

12. D-2,6-Diaminohexanoic acid 5,6-aminomutase, EC 5.4.3.4
   D-Lysine <-> 2,5-Diaminohexanoate  (cytosol_0)
   Genes: fig|287.6628.peg.1012

Subsystem: Lysine degradation